A KEGG organism pathway
Organism: Bifidobacterium catenulatum subsp. puerorum PV20-2 (Prokaryotes > Bacteria > Actinomycetota > Bifidobacterium)
Projected from a reference pathway through KEGG orthologs, so not all of it need apply to this organism.
Only part of this genome's gene assignments is listed here.

## Genes
AH68_01910: DNA-directed RNA polymerase subunit alpha [K03040; EC 2.7.7.6]
AH68_08235: DNA-directed RNA polymerase subunit beta [K03043; EC 2.7.7.6]
AH68_08230: DNA-directed RNA polymerase subunit beta' [K03046; EC 2.7.7.6]
AH68_03130: DNA-directed RNA polymerase subunit omega [K03060; EC 2.7.7.6]

Name of this pathway: RNA polymerase - Bifidobacterium catenulatum subsp. puerorum PV20-2
KEGG pathway bka03020
Class: Genetic Information Processing > Transcription
